Model Exported from COBRA Toolbox (duartetorreserick/Genome-scale_metabolic_reconstruction): Reactions with no subsystem (part 2 of 3)
Organism: an organism or community that the file does not name
318 reactions and 411 genes.

108. NUCLEOTIDE-PYROPHOSPHATASE-RXN-UTP/WATER//UMP/PPI/PROTON.26.
   H2O + UTP <=> H+ + diphosphate + UMP  (cytosol)
   Genes: G_PHVUL.003G210800 or G_PHVUL.011G014800 or G_PHVUL.004G176900 or G_PHVUL.007G236950 or G_PHVUL.002G303900

109. 5-NUCLEOTID-RXN-UMP/WATER//URIDINE/Pi.22. (_5-NUCLEOTID-RXN-UMP/WATER//URIDINE/Pi.22.)
   H2O + UMP => phosphate + uridine  (cytosol)
   Genes: G_PHVUL.010G137700 or G_PHVUL.003G059600 or G_PHVUL.003G152500 or G_PHVUL.003G122300 or G_PHVUL.009G220400 or G_PHVUL.009G231200 or G_PHVUL.009G058000 or G_PHVUL.005G157500 or G_PHVUL.008G089100 or G_PHVUL.007G056000 or G_PHVUL.007G137100 or G_PHVUL.002G045800

110. RXNQT-4150, EC 3.1.3.5
   H2O + UMP => phosphate + uridine  (cytosol)
   Genes: G_PHVUL.002G045800 or G_PHVUL.007G137100 or G_PHVUL.007G056000 or G_PHVUL.008G089100 or G_PHVUL.005G157500 or G_PHVUL.009G058000 or G_PHVUL.009G231200 or G_PHVUL.009G220400 or G_PHVUL.003G122300 or G_PHVUL.003G152500 or G_PHVUL.003G059600 or G_PHVUL.010G137700

111. GLYCEROL-1-PHOSPHATASE-RXN-GLYCEROL-3P/WATER//GLYCEROL/Pi.31.
   H2O + sn-glycerol 3-phosphate => phosphate + glycerol  (cytosol)
   Genes: G_PHVUL.003G145800 or G_PHVUL.003G145700

112. RXN-15510
   2-phospho-D-glycerate + a [protein]-Npi-phospho-L-histidine <=> 2,3-diphospho-D-glycerate + a [protein]-L-histidine  (cytosol)
   Genes: G_PHVUL.009G029000 or G_PHVUL.008G171600 or G_PHVUL.004G070300 or G_PHVUL.007G182800 or G_PHVUL.002G261600

113. RXN-14024-DATP/WATER//DAMP/Pi/PROTON.27.
   2 H2O + dATP => 2 H+ + 2 phosphate + dAMP  (cytosol)
   Genes: G_PHVUL.002G120700 or G_PHVUL.002G084900 or G_PHVUL.006G017211 or G_PHVUL.001G096900 or G_PHVUL.001G100100 or G_PHVUL.001G099900 or G_PHVUL.004G077550 or G_PHVUL.003G279000 or G_PHVUL.003G202500

114. NUCLEOTIDE-PYROPHOSPHATASE-RXN-DATP/WATER//DAMP/PPI/PROTON.28.
   H2O + dATP <=> H+ + diphosphate + dAMP  (cytosol)
   Genes: G_PHVUL.003G210800 or G_PHVUL.011G014800 or G_PHVUL.004G176900 or G_PHVUL.007G236950 or G_PHVUL.002G303900

115. RXN-17753
   carbamoyl phosphate => H+ + phosphate + cyanate  (cytosol)

116. Cyanate aminohydrolase (RXN-12893), EC 4.2.1.104
   3 H+ + hydrogencarbonate + cyanate => 2 CO2 + ammonium  (cytosol)
   Genes: G_PHVUL.007G275000

117. RXN-11469-CPD-7727/WATER//CPD-693/GLC/PROTON.35.
   H2O + beta-D-glucopyranosyl abscisate => H+ + beta-D-glucopyranose + 2-cis-abscisate  (cytosol)

118. (2E,6E)-farnesol:NAD+ 1-oxidoreductase (RXN-13748), EC 1.1.1.354
   NAD+ + (2E,6E)-farnesol <=> H+ + NADH + (2E,6E)-farnesal  (cytosol)
   Genes: G_PHVUL.009G064000 or G_PHVUL.011G038600 or G_PHVUL.006G222201 or G_PHVUL.001G167100 or G_PHVUL.001G067300 or G_PHVUL.001G064000 or G_PHVUL.007G154200 or G_PHVUL.004G136700 or G_PHVUL.008G207900 or G_PHVUL.008G207800 or G_PHVUL.008G207700 or G_PHVUL.008G104700 or G_PHVUL.L002337 or G_PHVUL.011G018000 or G_PHVUL.009G134700 or G_PHVUL.009G149500

119. THIOESTER-RXN-PROPIONYL-COA/WATER//PROPIONATE/CO-A/PROTON.44.
   H2O + propanoyl-CoA => H+ + CoA + propanoate  (cytosol)
   Genes: G_PHVUL.008G050200 or G_PHVUL.008G065700 or G_PHVUL.008G073300 or G_PHVUL.008G263600 or G_PHVUL.009G160000 or G_PHVUL.003G058900 or G_PHVUL.010G148100 or G_PHVUL.010G093700 or G_PHVUL.010G098200

120. RXN-14014-DELTA1-PIPERIDEINE-2-6-DICARBOXYLATE/NADP/WATER//CPD-14443/NADPH/PROTON.72.
   H+ + (2S,4S)-4-hydroxy-2,3,4,5-tetrahydrodipicolinate + NADPH => H2O + (S)-2,3,4,5-tetrahydrodipicolinate + NADP+  (cytosol)
   Genes: G_PHVUL.010G108900 or G_PHVUL.007G066600 or G_PHVUL.001G003100

121. ACYL-COA-HYDROLASE-RXN-CPD-17624/WATER//OCTADEC-9-ENE-118-DIOIC-ACID/CO-A/PROTON.58.
   H2O + omega-carboxy-(9Z)-octadec-9-enoyl-CoA => H+ + CoA + alpha,omega-9Z-octadecenedioate  (cytosol)
   Genes: G_PHVUL.010G098200 or G_PHVUL.010G093700 or G_PHVUL.010G148100 or G_PHVUL.003G058900 or G_PHVUL.009G160000 or G_PHVUL.008G263600 or G_PHVUL.008G073300 or G_PHVUL.008G065700 or G_PHVUL.008G050200

122. RXN-18194
   a 2-[(omega-methylsulfanyl)alkyl]malate <=> H2O + a 2-[(omega-methylsulfanyl)alkyl]maleate  (cytosol)
   Genes: G_PHVUL.010G153800 or G_PHVUL.007G232000

123. RXN-18195
   H2O + a 2-[(omega-methylsulfanyl)alkyl]maleate <=> a 3-[(omega-methylsulfanyl)alkyl]malate  (cytosol)
   Genes: G_PHVUL.010G153800 or G_PHVUL.007G232000

124. RXN-18196, EC 4.2.1.170
   a 2-[(omega-methylsulfanyl)alkyl]malate <=> a 3-[(omega-methylsulfanyl)alkyl]malate  (cytosol)
   Genes: G_PHVUL.007G232000 or G_PHVUL.010G153800

125. L-Histidinol:NAD+ oxidoreductase (RXN-8001), EC 1.1.1.23
   H2O + 2 NAD+ + histidinol => 3 H+ + 2 NADH + L-histidine  (cytosol)
   Genes: G_PHVUL.002G198300 or G_PHVUL.006G126900

126. RXN66-18-CPD-8613/NADP//CPD-8614/CARBON-DIOXIDE/NADPH.45.
   NADP+ + 4alpha-carboxy-4beta-methyl-5alpha-cholesta-8-en-3beta-ol <=> NADPH + CO2 + 4alpha-methyl-5alpha-cholesta-8-en-3-one  (cytosol)
   Genes: G_PHVUL.001G000700 or G_PHVUL.011G053200 or G_PHVUL.009G084200

127. RXN66-18-CPD-8613/NAD//CPD-8614/CARBON-DIOXIDE/NADH.43.
   NAD+ + 4alpha-carboxy-4beta-methyl-5alpha-cholesta-8-en-3beta-ol <=> NADH + CO2 + 4alpha-methyl-5alpha-cholesta-8-en-3-one  (cytosol)
   Genes: G_PHVUL.001G000700 or G_PHVUL.011G053200 or G_PHVUL.009G084200

128. DIHYDROFOLATEREDUCT-RXN-THF/NADP//DIHYDROFOLATE/NADPH/PROTON.37.
   H+ + NADPH + 7,8-dihydrofolate monoglutamate => NADP+ + 5,6,7,8-tetrahydrofolate  (cytosol)
   Genes: G_PHVUL.009G022100 or G_PHVUL.011G043000 or G_PHVUL.008G178800 or G_PHVUL.001G102300

129. ACYL-COA-HYDROLASE-RXN-CPD-17621/WATER//16-HYDROXYPALMITATE/CO-A/PROTON.49.
   H2O + 16-hydroxypalmitoyl-CoA => H+ + CoA + 16-hydroxypalmitate  (cytosol)
   Genes: G_PHVUL.010G098200 or G_PHVUL.010G093700 or G_PHVUL.010G148100 or G_PHVUL.003G058900 or G_PHVUL.009G160000 or G_PHVUL.008G263600 or G_PHVUL.008G073300 or G_PHVUL.008G065700 or G_PHVUL.008G050200

130. RXN-12078-GALACTITOL/NADP//ALPHA-D-GALACTOSE/NADPH/PROTON.48.
   NADP+ + galactitol <=> H+ + NADPH + alpha-D-galactopyranose  (cytosol)
   Genes: G_PHVUL.010G016600 or G_PHVUL.010G016900 or G_PHVUL.010G017000 or G_PHVUL.010G017400 or G_PHVUL.010G016700 or G_PHVUL.010G017200 or G_PHVUL.010G017300 or G_PHVUL.010G016800 or G_PHVUL.010G017100 or G_PHVUL.011G007600 or G_PHVUL.008G091300

131. RXN-14409-CPD-15590//ALPHA-D-GALACTOSE.29.
   aldehydo-D-galactose <=> alpha-D-galactopyranose  (cytosol)

132. RXN-14760-CPD-15643/NADP//CPD-15642/NADPH/PROTON.39.
   NADP+ + UDP-N-acetyl-beta-L-pneumosamine <=> H+ + NADPH + UDP-2-acetamido-2,6-dideoxy-beta-L-lyxo-4-hexulose  (cytosol)
   Genes: G_PHVUL.001G101300

133. RXN-14760-CPD-15643/NAD//CPD-15642/NADH/PROTON.37.
   NAD+ + UDP-N-acetyl-beta-L-pneumosamine <=> H+ + NADH + UDP-2-acetamido-2,6-dideoxy-beta-L-lyxo-4-hexulose  (cytosol)
   Genes: G_PHVUL.001G101300

134. RXN-11356-CPD-7526/UBIQUINONE-6//CPD-7524/UBIQUINOL-30.45.
   ubiquinone-6 + 9,9'-di-cis-zeta-carotene => 7,9,9'-cis-neurosporene + ubiquinol-6  (cytosol)
   Genes: G_PHVUL.007G186000

135. RXN-11357-CPD-7524/UBIQUINONE-6//CPD-7496/UBIQUINOL-30.45.
   7,9,9'-cis-neurosporene + ubiquinone-6 => prolycopene + ubiquinol-6  (cytosol)
   Genes: G_PHVUL.007G186000

136. RXN-12242-CPD-7526/UBIQUINONE-6//CPD-7496/UBIQUINOL-30.45.
   2 ubiquinone-6 + 9,9'-di-cis-zeta-carotene <=> prolycopene + 2 ubiquinol-6  (cytosol)
   Genes: G_PHVUL.007G186000

137. RXNQT-1, EC 6.2.1.-
   ADP + phosphate + glutaryl-CoA => ATP + CoA + glutarate  (cytosol)

138. RXNQT-2, EC 1.3.-.-
   an oxidized electron carrier + glutarate => a reduced two electron carrier + (E)-glutaconate  (cytosol)

139. NADPH dehydrogenase (NADPH-DEHYDROGENASE-RXN), EC 1.6.99.1
   H+ + NADPH + an oxidized electron carrier <=> NADP+ + a reduced two electron carrier  (cytosol)
   Genes: G_PHVUL.003G263200 or G_PHVUL.002G108000

140. DPNH diaphorase (NADH-DEHYDROGENASE-RXN), EC 1.6.99.3
   H+ + NADH + an oxidized electron carrier <=> NAD+ + a reduced two electron carrier  (cytosol)
   Genes: G_PHVUL.003G234500 or G_PHVUL.009G072400 or G_PHVUL.009G076900 or G_PHVUL.005G179400 or G_PHVUL.011G056532 or G_PHVUL.011G124215 or G_PHVUL.008G260300 or G_PHVUL.007G274700 or G_PHVUL.001G229000 or G_PHVUL.001G033900 or G_PHVUL.006G187900 or G_PHVUL.L002046 or G_PHVUL.002G286100

141. RXNQT-3, EC 4.2.1.-
   H2O + (E)-glutaconate => (R)-2-hydroxyglutarate  (cytosol)

142. RXN-15029-CPD-7733/NADPH/OXYGEN-MOLECULE/PROTON//CPD-15913/NADP/WATER.60.
   H+ + NADPH + oxygen + aurachin C => H2O + NADP+ + aurachin C epoxide  (cytosol)
   Genes: G_PHVUL.007G016700 or G_PHVUL.001G053900 or G_PHVUL.002G000800

143. 2-oxoisocaproate dehydrogenase (METHYLVALERATE-RXN), EC 1.2.4.4
   H+ + (S)-3-methyl-2-oxopentanoate + a [BCAA dehydrogenase E2 protein] N6-lipoyl-L-lysine <=> CO2 + an [apo BCAA dehydrogenase E2 protein] N6-S-[2-methylbutanoyl]dihydrolipoyl-L-lysine  (cytosol)

144. MBCOA-DHLIPOAMIDE-RXN, EC 2.3.1.168
   2-methylbutanoyl-CoA + an [apo BCAA dehydrogenase E2 protein] N6-dihydrolipoyl-L-lysine <=> CoA + an [apo BCAA dehydrogenase E2 protein] N6-S-[2-methylbutanoyl]dihydrolipoyl-L-lysine  (cytosol)

145. NUCLEOSIDE-TRIPHOSPHATASE-RXN-DATP/WATER//DADP/Pi/PROTON.27.
   H2O + dATP => H+ + phosphate + dADP  (cytosol)
   Genes: G_PHVUL.005G092700 or G_PHVUL.002G116601 or G_PHVUL.003G202500 or G_PHVUL.003G279000 or G_PHVUL.004G077550 or G_PHVUL.001G099900 or G_PHVUL.001G100100 or G_PHVUL.001G096900 or G_PHVUL.006G017211 or G_PHVUL.002G084900 or G_PHVUL.002G120700

146. NUCLEOSIDE-DIPHOSPHATASE-RXN-DADP/WATER//DAMP/Pi/PROTON.27.
   H2O + dADP => H+ + phosphate + dAMP  (cytosol)
   Genes: G_PHVUL.003G202500 or G_PHVUL.003G279000 or G_PHVUL.004G077550 or G_PHVUL.001G099900 or G_PHVUL.001G100100 or G_PHVUL.001G096900 or G_PHVUL.006G017211 or G_PHVUL.002G084900 or G_PHVUL.002G120700

147. RXN-17127, EC 6.3.1.20
   ATP + (R)-lipoate + a [lipoyl-carrier protein]-L-lysine => H+ + AMP + diphosphate + a [lipoyl-carrier protein]-N6-[(R)-lipoyl]-L-lysine  (cytosol)
   Genes: G_PHVUL.008G037200

148. ENOYL-ACP-REDUCT-NADPH-RXN-Arachidoyl-ACPs/NADP//NADPH/trans-delta2-arachidoyl-ACPs/PROTON.64.
   H+ + NADPH + a (2E)-icos-2-enoyl-[acp] => NADP+ + an arachidoyl-[acp]  (cytosol)
   Genes: G_PHVUL.L001386

149. PYRROLINECARBREDUCT-RXN-PRO/NADP//L-DELTA1-PYRROLINE_5-CARBOXYLATE/NADPH/PROTON.56.
   2 H+ + NADPH + (S)-1-pyrroline-5-carboxylate => NADP+ + L-proline  (cytosol)
   Genes: G_PHVUL.001G124300

150. PYRROLINE-2-CARBOXYLATE-REDUCTASE-RXN-PRO/NAD//DELTA1-PYRROLINE_2-CARBOXYLATE/NADH/PROTON.52.
   NAD+ + L-proline <=> 2 H+ + NADH + 1-pyrroline-2-carboxylate  (cytosol)
   Genes: G_PHVUL.007G075300

151. PYRROLINE-2-CARBOXYLATE-REDUCTASE-RXN-PRO/NADP//DELTA1-PYRROLINE_2-CARBOXYLATE/NADPH/PROTON.54.
   NADP+ + L-proline <=> 2 H+ + NADPH + 1-pyrroline-2-carboxylate  (cytosol)
   Genes: G_PHVUL.007G075300

152. RXN-7763-CPD-7025/CTP//PHYTYL-PYROPHOSPHATE/CDP.39.
   CTP + phytyl monophosphate => phytyl diphosphate + CDP  (cytosol)

153. RXN-13398, EC 1.14.13.122
   2 H+ + 2 NADPH + 2 oxygen + chlorophyllide a => 3 H2O + 2 NADP+ + chlorophyllide b  (cytosol)
   Genes: G_PHVUL.008G167850 or G_PHVUL.008G161000 or G_PHVUL.L001769

154. RXN-14409-CPD-15590//GALACTOSE.21.
   aldehydo-D-galactose <=> beta-D-galactopyranose  (cytosol)

155. RXN-12078-GALACTITOL/NADP//GALACTOSE/NADPH/PROTON.40.
   NADP+ + galactitol <=> H+ + NADPH + beta-D-galactopyranose  (cytosol)
   Genes: G_PHVUL.010G016600 or G_PHVUL.010G016900 or G_PHVUL.010G017000 or G_PHVUL.010G017400 or G_PHVUL.010G016700 or G_PHVUL.010G017200 or G_PHVUL.010G017300 or G_PHVUL.010G016800 or G_PHVUL.010G017100 or G_PHVUL.011G007600 or G_PHVUL.008G091300

156. PYRUVATE-DECARBOXYLASE-RXN-2-OXOBUTANOATE/PROTON//CPD-665/CARBON-DIOXIDE.46.
   H+ + 2-oxobutanoate => CO2 + 1-propanal  (cytosol)
   Genes: G_PHVUL.010G078000 or G_PHVUL.008G095400 or G_PHVUL.006G177600

157. RXN-4142-CPD-665/NAD/WATER//PROPIONATE/NADH/PROTON.42.
   H2O + NAD+ + 1-propanal => 2 H+ + NADH + propanoate  (cytosol)
   Genes: G_PHVUL.L009143 or G_PHVUL.002G275200 or G_PHVUL.001G072600 or G_PHVUL.004G018000 or G_PHVUL.011G059400 or G_PHVUL.009G226700 or G_PHVUL.009G126400 or G_PHVUL.003G258500 or G_PHVUL.003G113500 or G_PHVUL.003G199100 or G_PHVUL.003G052500 or G_PHVUL.002G314000 or G_PHVUL.002G072100 or G_PHVUL.002G314100 or G_PHVUL.004G162300 or G_PHVUL.004G162200

158. PHOSMANMUT-RXN-MANNOSE-1P//MANNOSE-6P.23.
   alpha-D-mannopyranose 6-phosphate => alpha-D-mannose 1-phosphate  (cytosol)
   Genes: G_PHVUL.008G068100 or G_PHVUL.007G094900 or G_PHVUL.002G096000

159. RXN-16302, EC 2.3.2.24
   a [protein]-L-lysine + an [E1 ubiquitin-activating enzyme]-S-ubiquitinyl-L-cysteine <=> H+ + a [protein]-N6-monoubiquitinyl-L-lysine + an [E1 ubiquitin-activating enzyme]-L-cysteine  (cytosol)
   Genes: G_PHVUL.002G183500 or G_PHVUL.002G233800 or G_PHVUL.002G320000 or G_PHVUL.006G185400 or G_PHVUL.001G193800 or G_PHVUL.007G018800 or G_PHVUL.007G270100 or G_PHVUL.011G157600 or G_PHVUL.005G072300 or G_PHVUL.003G020400 or G_PHVUL.003G115300 or G_PHVUL.003G115400

160. RXN-7763-CPD-7025/DCTP//PHYTYL-PYROPHOSPHATE/DCDP.41.
   dCTP + phytyl monophosphate => phytyl diphosphate + dCDP  (cytosol)

161. D-ribose 5-phosphate,D-glyceraldehyde 3-phosphate pyridoxal 5'-phosphate-lyase (RXN-12590)
   ammonium + D-ribose 5-phosphate + D-glyceraldehyde 3-phosphate <=> H+ + 4 H2O + phosphate + pyridoxal 5'-phosphate  (cytosol)
   Genes: G_PHVUL.010G001900 or G_PHVUL.006G171100

162. RXN-12590-CPD-15895/GAP/AMMONIUM//PYRIDOXAL_PHOSPHATE/Pi/PROTON/WATER.60.
   ammonium + aldehydo-D-ribose 5-phosphate + D-glyceraldehyde 3-phosphate <=> H+ + 4 H2O + phosphate + pyridoxal 5'-phosphate  (cytosol)
   Genes: G_PHVUL.010G001900 or G_PHVUL.006G171100

163. 1.1.1.51-RXN-TESTOSTERONE/NAD//ANDROST4ENE/NADH/PROTON.42. (_1.1.1.51-RXN-TESTOSTERONE/NAD//ANDROST4ENE/NADH/PROTON.42.)
   NAD+ + testosterone <=> H+ + NADH + androst-4-ene-3,17-dione  (cytosol)
   Genes: G_PHVUL.009G067700 or G_PHVUL.001G216000 or G_PHVUL.001G216200 or G_PHVUL.001G216100

164. 1.3.99.5-RXN-CPD-342/NADP//ANDROST4ENE/NADPH/PROTON.39. (_1.3.99.5-RXN-CPD-342/NADP//ANDROST4ENE/NADPH/PROTON.39.)
   H+ + NADPH + androst-4-ene-3,17-dione => NADP+ + 5alpha-androstane-3,17-dione  (cytosol)
   Genes: G_PHVUL.008G108600 or G_PHVUL.004G094000 or G_PHVUL.004G094100

165. NUCLEOSIDE-TRIPHOSPHATASE-RXN-DUTP/WATER//DUDP/Pi/PROTON.27.
   H2O + dUTP => H+ + phosphate + dUDP  (cytosol)
   Genes: G_PHVUL.005G092700 or G_PHVUL.002G116601 or G_PHVUL.003G202500 or G_PHVUL.003G279000 or G_PHVUL.004G077550 or G_PHVUL.001G099900 or G_PHVUL.001G100100 or G_PHVUL.001G096900 or G_PHVUL.006G017211 or G_PHVUL.002G084900 or G_PHVUL.002G120700

166. NUCLEOSIDE-DIPHOSPHATASE-RXN-DUDP/WATER//DUMP/Pi/PROTON.27.
   H2O + dUDP => H+ + phosphate + dUMP  (cytosol)
   Genes: G_PHVUL.003G202500 or G_PHVUL.003G279000 or G_PHVUL.004G077550 or G_PHVUL.001G099900 or G_PHVUL.001G100100 or G_PHVUL.001G096900 or G_PHVUL.006G017211 or G_PHVUL.002G084900 or G_PHVUL.002G120700

167. RXN-18031
   carbonic acid <=> H+ + hydrogencarbonate  (cytosol)

168. RXN-19659
   H+ + H2O + carbamate <=> ammonium + hydrogencarbonate  (cytosol)

169. RXN-13926-CPD-8619/NAD//CPD-8620/CARBON-DIOXIDE/NADH.43.
   NAD+ + 4alpha-carboxy-5alpha-cholesta-8-en-3beta-ol => NADH + CO2 + 5alpha-cholesta-8-en-3-one  (cytosol)
   Genes: G_PHVUL.009G084200 or G_PHVUL.011G053200 or G_PHVUL.001G000700

170. RXN66-23-CPD-8619/NAD//CPD-8620/CARBON-DIOXIDE/NADH.43.
   NAD+ + 4alpha-carboxy-5alpha-cholesta-8-en-3beta-ol <=> NADH + CO2 + 5alpha-cholesta-8-en-3-one  (cytosol)
   Genes: G_PHVUL.001G000700 or G_PHVUL.011G053200 or G_PHVUL.009G084200

171. RXN66-23-CPD-8619/NADP//CPD-8620/CARBON-DIOXIDE/NADPH.45.
   NADP+ + 4alpha-carboxy-5alpha-cholesta-8-en-3beta-ol <=> NADPH + CO2 + 5alpha-cholesta-8-en-3-one  (cytosol)
   Genes: G_PHVUL.001G000700 or G_PHVUL.011G053200 or G_PHVUL.009G084200

172. (-)-secoisolariciresinol:NAD+ oxidoreductase (RXN-13433), EC 1.1.1.331
   2 NAD+ + (-)-secoisolariciresinol <=> 2 H+ + 2 NADH + (-)-matairesinol  (cytosol)
   Genes: G_PHVUL.008G022500

173. RXN-17335-CPD-7733/NADPH/OXYGEN-MOLECULE/PROTON//CPD-18733/NADP/WATER.60.
   H+ + NADPH + oxygen + aurachin C <=> H2O + NADP+ + 4-hydroxy-2-methyl-3-oxo-4-farnesyl-3,4-dihydroquinoline-1-oxide  (cytosol)
   Genes: G_PHVUL.002G000800 or G_PHVUL.001G053900 or G_PHVUL.007G016700

174. RXN-17335-CPD-7733/NADH/OXYGEN-MOLECULE/PROTON//CPD-18733/NAD/WATER.58.
   H+ + NADH + oxygen + aurachin C <=> H2O + NAD+ + 4-hydroxy-2-methyl-3-oxo-4-farnesyl-3,4-dihydroquinoline-1-oxide  (cytosol)
   Genes: G_PHVUL.002G000800 or G_PHVUL.001G053900 or G_PHVUL.007G016700

175. RXN-14024-GTP/WATER//GMP/Pi/PROTON.25.
   2 H2O + GTP => 2 H+ + 2 phosphate + GMP  (cytosol)
   Genes: G_PHVUL.002G120700 or G_PHVUL.002G084900 or G_PHVUL.006G017211 or G_PHVUL.001G096900 or G_PHVUL.001G100100 or G_PHVUL.001G099900 or G_PHVUL.004G077550 or G_PHVUL.003G279000 or G_PHVUL.003G202500

176. NUCLEOTIDE-PYROPHOSPHATASE-RXN-GTP/WATER//GMP/PPI/PROTON.26.
   H2O + GTP <=> H+ + diphosphate + GMP  (cytosol)
   Genes: G_PHVUL.003G210800 or G_PHVUL.011G014800 or G_PHVUL.004G176900 or G_PHVUL.007G236950 or G_PHVUL.002G303900

177. 3-isopropylmalate dehydrogenase (RXN-13158), EC 1.1.1.85
   NAD+ + (2R,3S)-3-isopropylmalate => NADH + CO2 + 4-methyl-2-oxopentanoate  (cytosol)
   Genes: G_PHVUL.009G144500 or G_PHVUL.005G181600 or G_PHVUL.011G145300 or G_PHVUL.004G151000

178. GALACTONOLACTONE-DEHYDROGENASE-RXN-CPD-330/Oxidized-cytochromes-C4//ASCORBATE/Reduced-cytochromes-C4/PROTON.73.
   L-galactono-1,4-lactone + 2 an oxidized cytochrome c4 => 3 H+ + L-ascorbate + 2 a reduced cytochrome c4  (cytosol)
   Genes: G_PHVUL.007G247900

179. RXN-12876-ASCORBATE/Oxidized-cytochromes-C4//L-DEHYDRO-ASCORBATE/Reduced-cytochromes-C4/PROTON.85.
   L-ascorbate + 2 an oxidized cytochrome c4 => H+ + L-dehydro-ascorbate + 2 a reduced cytochrome c4  (cytosol)

180. RXN-12876-ASCORBATE/Cytochromes-C554-Ox//L-DEHYDRO-ASCORBATE/Cytochromes-C554-Red/PROTON.79.
   2 an oxidized cytochrome c554 + L-ascorbate => H+ + L-dehydro-ascorbate + 2 a reduced cytochrome c554  (cytosol)

181. RXN-12876-ASCORBATE/Oxidized-CycA1-cytochromes//L-DEHYDRO-ASCORBATE/Reduced-CycA1-cytochromes/PROTON.91.
   2 an oxidized CycA1 cytochrome + L-ascorbate => H+ + L-dehydro-ascorbate + 2 a reduced CycA1 cytochrome  (cytosol)

182. NUCLEOSIDE-TRIPHOSPHATASE-RXN-DCTP/WATER//DCDP/Pi/PROTON.27.
   H2O + dCTP => H+ + phosphate + dCDP  (cytosol)
   Genes: G_PHVUL.005G092700 or G_PHVUL.002G116601 or G_PHVUL.003G202500 or G_PHVUL.003G279000 or G_PHVUL.004G077550 or G_PHVUL.001G099900 or G_PHVUL.001G100100 or G_PHVUL.001G096900 or G_PHVUL.006G017211 or G_PHVUL.002G084900 or G_PHVUL.002G120700

183. RXN-14024-TTP/WATER//TMP/Pi/PROTON.25.
   2 H2O + dTTP => 2 H+ + 2 phosphate + dTMP  (cytosol)
   Genes: G_PHVUL.002G120700 or G_PHVUL.002G084900 or G_PHVUL.006G017211 or G_PHVUL.001G096900 or G_PHVUL.001G100100 or G_PHVUL.001G099900 or G_PHVUL.004G077550 or G_PHVUL.003G279000 or G_PHVUL.003G202500

184. NUCLEOTIDE-PYROPHOSPHATASE-RXN-TTP/WATER//TMP/PPI/PROTON.26.
   H2O + dTTP <=> H+ + diphosphate + dTMP  (cytosol)
   Genes: G_PHVUL.003G210800 or G_PHVUL.011G014800 or G_PHVUL.004G176900 or G_PHVUL.007G236950 or G_PHVUL.002G303900

185. ACYL-COA-HYDROLASE-RXN-PROPIONYL-COA/WATER//PROPIONATE/CO-A/PROTON.44.
   H2O + propanoyl-CoA => H+ + CoA + propanoate  (cytosol)
   Genes: G_PHVUL.010G098200 or G_PHVUL.010G093700 or G_PHVUL.010G148100 or G_PHVUL.003G058900 or G_PHVUL.009G160000 or G_PHVUL.008G263600 or G_PHVUL.008G073300 or G_PHVUL.008G065700 or G_PHVUL.008G050200

186. RXN-8089, EC 1.2.3.9
   H2O + oxygen + cinnamaldehyde => H+ + cinnamate + hydrogen peroxide  (cytosol)
   Genes: G_PHVUL.002G066900 or G_PHVUL.002G311300 or G_PHVUL.006G098100 or G_PHVUL.001G009200 or G_PHVUL.004G168600 or G_PHVUL.008G210000 or G_PHVUL.008G209900 or G_PHVUL.L001845 or G_PHVUL.009G171700 or G_PHVUL.009G014800 or G_PHVUL.009G014900

187. RXN-7763-CPD-7025/DUTP//PHYTYL-PYROPHOSPHATE/DUDP.41.
   phytyl monophosphate + dUTP => phytyl diphosphate + dUDP  (cytosol)

188. RXN-10745-NADPH/PROTON/OXYGEN-MOLECULE//HYDROGEN-PEROXIDE/NADP.53.
   H+ + NADPH + oxygen => NADP+ + hydrogen peroxide  (cytosol)
   Genes: G_PHVUL.003G106301 or G_PHVUL.003G184900 or G_PHVUL.009G224100 or G_PHVUL.009G159200 or G_PHVUL.008G100700 or G_PHVUL.007G196800 or G_PHVUL.006G090200 or G_PHVUL.002G160700 or G_PHVUL.002G293700 or G_PHVUL.002G279700

189. CONIFERIN-BETA-GLUCOSIDASE-RXN-CPD-1777/WATER//CONIFERYL-ALCOHOL/ALPHA-GLUCOSE.48.
   H2O + coniferin => coniferyl alcohol + alpha-D-glucopyranose  (cytosol)

190. (Z)-3-ureidoacrylate peracid amidohydrolase (RXN-12894), EC 3.5.1.110
   H+ + H2O + (Z)-3-ureidoacrylate peracid => CO2 + ammonium + (Z)-3-peroxyaminoacrylate  (cytosol)
   Genes: G_PHVUL.010G147700 or G_PHVUL.010G147800

191. PYRROLINECARBREDUCT-RXN-PRO/NAD//L-DELTA1-PYRROLINE_5-CARBOXYLATE/NADH/PROTON.54.
   2 H+ + NADH + (S)-1-pyrroline-5-carboxylate => NAD+ + L-proline  (cytosol)
   Genes: G_PHVUL.001G124300

192. RXN-14024-DUTP/WATER//DUMP/Pi/PROTON.27.
   2 H2O + dUTP => 2 H+ + 2 phosphate + dUMP  (cytosol)
   Genes: G_PHVUL.002G120700 or G_PHVUL.002G084900 or G_PHVUL.006G017211 or G_PHVUL.001G096900 or G_PHVUL.001G100100 or G_PHVUL.001G099900 or G_PHVUL.004G077550 or G_PHVUL.003G279000 or G_PHVUL.003G202500

193. RXN-14994-CPD-15643/NAD//CPD-10750/NADH/PROTON.37.
   NAD+ + UDP-N-acetyl-beta-L-pneumosamine <=> H+ + NADH + UDP-2-acetamido-2,6-dideoxy-beta-L-arabino-hex-4-ulose  (cytosol)
   Genes: G_PHVUL.001G101300

194. RXN-14994-CPD-15643/NADP//CPD-10750/NADPH/PROTON.39.
   NADP+ + UDP-N-acetyl-beta-L-pneumosamine <=> H+ + NADPH + UDP-2-acetamido-2,6-dideoxy-beta-L-arabino-hex-4-ulose  (cytosol)
   Genes: G_PHVUL.001G101300

195. ALCOHOL-DEHYDROG-GENERIC-RXN-CPD-13229/NAD//CPD-13228/NADH/PROTON.37.
   NAD+ + (E)-2-pentenol <=> H+ + NADH + (E)-2-pentenal  (cytosol)
   Genes: G_PHVUL.009G149500 or G_PHVUL.009G134700 or G_PHVUL.011G018000 or G_PHVUL.L002337 or G_PHVUL.008G104700 or G_PHVUL.008G207700 or G_PHVUL.008G207800 or G_PHVUL.008G207900 or G_PHVUL.004G136700 or G_PHVUL.007G154200 or G_PHVUL.001G064000 or G_PHVUL.001G067300 or G_PHVUL.001G167100 or G_PHVUL.006G222201

196. HYDROXYPYRUVATE-REDUCTASE-RXN-GLYCERATE/NADP//OH-PYR/NADPH/PROTON.36.
   NADP+ + (R)-glycerate => H+ + NADPH + hydroxypyruvate  (cytosol)
   Genes: G_PHVUL.010G087300 or G_PHVUL.010G149000 or G_PHVUL.010G087100 or G_PHVUL.010G086901 or G_PHVUL.005G002200 or G_PHVUL.007G019300

197. RXN-15029-CPD-7733/NADH/OXYGEN-MOLECULE/PROTON//CPD-15913/NAD/WATER.58.
   H+ + NADH + oxygen + aurachin C => H2O + NAD+ + aurachin C epoxide  (cytosol)
   Genes: G_PHVUL.007G016700 or G_PHVUL.001G053900 or G_PHVUL.002G000800

198. TSA-REDUCT-RXN-GLYCERATE/NADP//TARTRONATE-S-ALD/NADPH/PROTON.46.
   NADP+ + (R)-glycerate <=> H+ + NADPH + tartronate semialdehyde  (cytosol)
   Genes: G_PHVUL.002G308500 or G_PHVUL.002G249900

199. RXN-14503-CPD-15377//XYLOSE.18.
   aldehydo-D-xylose <=> alpha-D-xylopyranose  (cytosol)

200. XYLISOM-RXN-XYLOSE//D-XYLULOSE.19.
   alpha-D-xylopyranose <=> D-xylulose  (cytosol)
   Genes: G_PHVUL.003G148700

201. XYLISOM-RXN-BETA-D-XYLOSE//D-XYLULOSE.26.
   beta-D-xylopyranose <=> D-xylulose  (cytosol)
   Genes: G_PHVUL.003G148700

202. XYLISOM-RXN-CPD-15377//D-XYLULOSE.22.
   aldehydo-D-xylose <=> D-xylulose  (cytosol)
   Genes: G_PHVUL.003G148700

203. RXN-8773-XYLITOL/NADP//XYLOSE/NADPH/PROTON.34.
   NADP+ + xylitol <=> H+ + NADPH + alpha-D-xylopyranose  (cytosol)
   Genes: G_PHVUL.008G091300

204. D-XYLOSE-1-DEHYDROGENASE-NADP+-RXN-XYLOSE/NADP//CPD-360/NADPH/PROTON.34.
   NADP+ + alpha-D-xylopyranose <=> H+ + NADPH + D-xylono-1,5-lactone  (cytosol)
   Genes: G_PHVUL.004G087200 or G_PHVUL.004G134400 or G_PHVUL.004G087400

205. D-XYLOSE-1-DEHYDROGENASE-NADP+-RXN-BETA-D-XYLOSE/NADP//CPD-360/NADPH/PROTON.41.
   NADP+ + beta-D-xylopyranose <=> H+ + NADPH + D-xylono-1,5-lactone  (cytosol)
   Genes: G_PHVUL.004G087200 or G_PHVUL.004G134400 or G_PHVUL.004G087400

206. (Z)-2-methylureidoacrylate-peracid amidohydrolase (RXN-12896)
   H2O + (Z)-2-methylureidoacrylate peracid <=> H+ + carbamate + (Z)-2-methyl-peroxyaminoacrylate  (cytosol)
   Genes: G_PHVUL.010G147700 or G_PHVUL.010G147800

207. RXN-20153-CPD-18/ACETYL-COA//CPD-17346/CO-A.34.
   CoA + (11Z,14Z)-3-oxoicosadienoyl-CoA => acetyl-CoA + linoleoyl-CoA  (cytosol)
   Genes: G_PHVUL.007G236600 or G_PHVUL.003G011600

208. RXN-20155
   acetyl-CoA + a [protein] S-acetyl-L-cysteine <=> acetoacetyl-CoA + a [protein]-L-cysteine  (cytosol)
   Genes: G_PHVUL.003G087600 or G_PHVUL.008G288400 or G_PHVUL.008G161300 or G_PHVUL.007G236600 or G_PHVUL.003G011600

209. RXN-20154
   acetyl-CoA + a [protein]-L-cysteine <=> CoA + a [protein] S-acetyl-L-cysteine  (cytosol)
   Genes: G_PHVUL.003G087600 or G_PHVUL.008G288400 or G_PHVUL.008G161300

210. Acetyl-CoA:N-acetylneuraminate 9-O-acetyltransferase (RXN-7864), EC 2.3.1.45
   acetyl-CoA + N-acetylneuraminate <=> CoA + N-acetyl-9-O-acetylneuraminate  (cytosol)
   Genes: G_PHVUL.003G117800 or G_PHVUL.002G197200

211. RXN-7864-CPD0-1123/ACETYL-COA//N-ACETYL-9-O-ACETYLNEURAMINATE/CO-A.58.
   acetyl-CoA + N-acetyl-beta-neuraminate <=> CoA + N-acetyl-9-O-acetylneuraminate  (cytosol)
   Genes: G_PHVUL.003G117800 or G_PHVUL.002G197200

212. 2.3.1.45-RXN-CPD0-1123/ACETYL-COA//CPD-1803/CO-A.36. (_2.3.1.45-RXN-CPD0-1123/ACETYL-COA//CPD-1803/CO-A.36.)
   acetyl-CoA + N-acetyl-beta-neuraminate <=> CoA + N-acetyl-7-O-acetylneuraminate  (cytosol)
   Genes: G_PHVUL.003G117800 or G_PHVUL.002G197200

213. 2.3.1.45-RXN (_2.3.1.45-RXN)
   acetyl-CoA + N-acetylneuraminate <=> CoA + N-acetyl-7-O-acetylneuraminate  (cytosol)
   Genes: G_PHVUL.003G117800 or G_PHVUL.002G197200

214. RXN-14409
   aldehydo-D-galactose <=> Galactose  (cytosol)

215. RXN-12940-CPD-13985/NADP//CPD-13380/NADPH/PROTON.39.
   NADP+ + dTDP-4-dehydro-2,6-dideoxy-alpha-D-allose <=> 2 H+ + NADPH + dTDP-2,6-dideoxy-D-glycero-hex-2-enos-4-ulose  (cytosol)
   Genes: G_PHVUL.007G274000

216. RXN-12940-CPD-13985/NAD//CPD-13380/NADH/PROTON.37.
   NAD+ + dTDP-4-dehydro-2,6-dideoxy-alpha-D-allose <=> 2 H+ + NADH + dTDP-2,6-dideoxy-D-glycero-hex-2-enos-4-ulose  (cytosol)
   Genes: G_PHVUL.007G274000

217. RXN-7678-CPD-7016/NAD//CHLOROPHYLL-B/NADH.33.
   NADH + chlorophyll b => NAD+ + 71-hydroxychlorophyll a  (cytosol)
   Genes: G_PHVUL.011G185400 or G_PHVUL.004G163900

218. GALACTONOLACTONE-DEHYDROGENASE-RXN-CPD-330/Cytochromes-C554-Ox//ASCORBATE/Cytochromes-C554-Red/PROTON.67.
   L-galactono-1,4-lactone + 2 an oxidized cytochrome c554 => 3 H+ + 2 a reduced cytochrome c554 + L-ascorbate  (cytosol)
   Genes: G_PHVUL.007G247900